Reactions with no subsystem in [Clostridium] aminophilum (part 2 of 2)
Subsystem of [Clostridium]_aminophilum_RFS29_SEED_model (elenagasl/regolith-fertilization-models), a genome-scale metabolic model of [Clostridium] aminophilum. It holds 316 reactions and 179 genes.

143. 4-methyl-hexanoyl-ACP:malonyl-[acyl-carrier-protein] C-acyltransferase (decarboxylating) (rxn05363_c0), EC 2.3.1.0
   Malonyl-acyl-carrierprotein- + 4-methyl-hexanoyl-ACP -> CO2 + ACP + 6-methyl-3-oxo-octanoyl-ACP  (cytosol_0)
   Genes: fig|1526.33.peg.472 and fig|1526.33.peg.468

144. 6-methyl-3-oxo-octanoyl-ACP:NADP+ oxidoreductase (rxn05364_c0), EC 1.1.1.0
   NADPH + 6-methyl-3-oxo-octanoyl-ACP + H+ -> 6-methyl-3-hydroxy-octanoyl-ACP + NADP  (cytosol_0)
   Genes: unknown gene

145. 6-methyl-3-hydroxy-octanoyl-ACP hydro-lyase (rxn05365_c0), EC 4.2.1.0
   6-methyl-3-hydroxy-octanoyl-ACP -> 6-methyl-trans-oct-2-enoyl-ACP + H2O  (cytosol_0)
   Genes: unknown gene

146. 6-methyl-trans-oct-2-enoyl-ACP:NAD+ oxidoreductase (A-specific) (rxn05434_c0), EC 1.3.1.0
   H+ + NADH + 6-methyl-trans-oct-2-enoyl-ACP -> 6-methyl-octanoyl-ACP + NAD  (cytosol_0)
   Genes: unknown gene

147. 6-methyl-octanoyl-ACP:malonyl-[acyl-carrier-protein] C-acyltransferase (decarboxylating) (rxn05367_c0), EC 2.3.1.0
   Malonyl-acyl-carrierprotein- + 6-methyl-octanoyl-ACP -> CO2 + ACP + 8-methyl-3-oxo-decanoyl-ACP  (cytosol_0)
   Genes: fig|1526.33.peg.472 and fig|1526.33.peg.468

148. 8-methyl-3-oxo-decanoyl-ACP:NADP+ oxidoreductase (rxn05368_c0), EC 1.1.1.0
   NADPH + 8-methyl-3-oxo-decanoyl-ACP + H+ -> 8-methyl-3-hydroxy-decanoyl-ACP + NADP  (cytosol_0)
   Genes: unknown gene

149. 8-methyl-3-hydroxy-decanoyl-ACP hydro-lyase (rxn05369_c0), EC 4.2.1.0
   8-methyl-3-hydroxy-decanoyl-ACP -> 8-methyl-trans-dec-2-enoyl-ACP + H2O  (cytosol_0)
   Genes: unknown gene

150. 8-methyl-trans-dec-2-enoyl-ACP:NAD+ oxidoreductase (A-specific) (rxn05435_c0), EC 1.3.1.0
   NADH + 8-methyl-trans-dec-2-enoyl-ACP + H+ -> NAD + 8-methyl-decanoyl-ACP  (cytosol_0)
   Genes: unknown gene

151. 8-methyl-decanoyl-ACP:malonyl-[acyl-carrier-protein] C-acyltransferase (decarboxylating) (rxn05371_c0), EC 2.3.1.0
   Malonyl-acyl-carrierprotein- + 8-methyl-decanoyl-ACP -> CO2 + ACP + 10-methyl-3-oxo-dodecanoyl-ACP  (cytosol_0)
   Genes: fig|1526.33.peg.468 and fig|1526.33.peg.472

152. 10-methyl-3-oxo-dodecanoyl-ACP:NADP+ oxidoreductase (rxn05372_c0), EC 1.1.1.0
   10-methyl-3-oxo-dodecanoyl-ACP + NADPH + H+ -> 10-methyl-3-hydroxy-dodecanoyl-ACP + NADP  (cytosol_0)
   Genes: unknown gene

153. 10-methyl-3-hydroxy-dodecanoyl-ACP hydro-lyase (rxn05373_c0), EC 4.2.1.0
   10-methyl-3-hydroxy-dodecanoyl-ACP -> H2O + 10-methyl-trans-dodec-2-enoyl-ACP  (cytosol_0)
   Genes: unknown gene

154. 10-methyl-trans-dodec-2-enoyl-ACP:NADP+ oxidoreductase (A-specific) (rxn05374_c0), EC 1.3.1.0
   NADPH + H+ + 10-methyl-trans-dodec-2-enoyl-ACP -> 10-methyl-dodecanoyl-ACP + NADP  (cytosol_0)
   Genes: unknown gene

155. 10-methyl-dodecanoyl-ACP:malonyl-[acyl-carrier-protein] C-acyltransferase (decarboxylating) (rxn05375_c0), EC 2.3.1.0
   Malonyl-acyl-carrierprotein- + 10-methyl-dodecanoyl-ACP -> CO2 + ACP + 12-methyl-3-oxo-tetra-decanoyl-ACP  (cytosol_0)
   Genes: fig|1526.33.peg.472 and fig|1526.33.peg.468

156. 12-methyl-3-oxo-tetra-decanoyl-ACP:NADP+ oxidoreductase (rxn05376_c0), EC 1.1.1.0
   NADPH + H+ + 12-methyl-3-oxo-tetra-decanoyl-ACP -> NADP + 12-methyl-3-hydroxy-tetra-decanoyl-ACP  (cytosol_0)
   Genes: unknown gene

157. 12-methyl-3-hydroxy-tetra-decanoyl-ACP hydro-lyase (rxn05377_c0), EC 4.2.1.0
   12-methyl-3-hydroxy-tetra-decanoyl-ACP -> H2O + 12-methyl-trans-tetra-dec-2-enoyl-ACP  (cytosol_0)
   Genes: unknown gene

158. 12-methyl-trans-tetra-dec-2-enoyl-ACP:NAD+ oxidoreductase (A-specific) (rxn05437_c0), EC 1.3.1.0
   NADH + 12-methyl-trans-tetra-dec-2-enoyl-ACP + H+ -> NAD + 12-methyl-tetra-decanoyl-ACP  (cytosol_0)
   Genes: unknown gene

159. 12-methyl-tetra-decanoyl-ACP:malonyl-[acyl-carrier-protein] C-acyltransferase (decarboxylating) (rxn05379_c0), EC 2.3.1.0
   Malonyl-acyl-carrierprotein- + 12-methyl-tetra-decanoyl-ACP -> CO2 + ACP + 14-methyl-3-oxo-hexa-decanoyl-ACP  (cytosol_0)
   Genes: fig|1526.33.peg.468 and fig|1526.33.peg.472

160. 14-methyl-3-oxo-hexa-decanoyl-ACP:NADP+ oxidoreductase (rxn05380_c0), EC 1.1.1.0
   NADPH + H+ + 14-methyl-3-oxo-hexa-decanoyl-ACP -> NADP + 14-methyl-3-hydroxy-hexa-decanoyl-ACP  (cytosol_0)
   Genes: unknown gene

161. 14-methyl-3-hydroxy-hexa-decanoyl-ACP hydro-lyase (rxn05381_c0), EC 4.2.1.0
   14-methyl-3-hydroxy-hexa-decanoyl-ACP -> H2O + 14-methyl-trans-hexa-dec-2-enoyl-ACP  (cytosol_0)
   Genes: unknown gene

162. 14-methyl-trans-hexa-dec-2-enoyl-ACP:NADP+ oxidoreductase (A-specific) (rxn05382_c0), EC 1.3.1.0
   NADPH + 14-methyl-trans-hexa-dec-2-enoyl-ACP + H+ -> 14-methyl-hexa-decanoyl-ACP + NADP  (cytosol_0)
   Genes: unknown gene

163. DNA replication (rxn13783_c0)
   -> DNA replication  (cytosol_0)
   Genes: fig|1526.33.peg.188 and fig|1526.33.peg.1436 and fig|1526.33.peg.1276 and fig|1526.33.peg.911 and fig|1526.33.peg.1700 and fig|1526.33.peg.2615 and unknown gene and fig|1526.33.peg.1251 and unknown gene and fig|1526.33.peg.884 and fig|1526.33.peg.1583 and fig|1526.33.peg.888 and unknown gene and (fig|1526.33.peg.1816 or fig|1526.33.peg.1631) and fig|1526.33.peg.114 and unknown genes and fig|1526.33.peg.887 and unknown gene and fig|1526.33.peg.883 and unknown gene and fig|1526.33.peg.2616 and fig|1526.33.peg.18

164. aminopeptidase (rxn12637_c0), EC 3.4.13.18
   H2O + gly-asp-L <-> Glycine + L-Aspartate  (cytosol_0)
   Genes: fig|1526.33.peg.2336 or fig|1526.33.peg.842

165. Gly-Phe aminopeptidase (rxn12846_c0), EC 3.4.11.2
   H2O + Gly-Phe <-> Glycine + L-Phenylalanine  (cytosol_0)
   Genes: fig|1526.33.peg.842 or fig|1526.33.peg.2336

166. aminopeptidase (rxn12641_c0), EC 3.4.13.18
   H2O + L-alanylglycine <-> Glycine + L-Alanine  (cytosol_0)
   Genes: fig|1526.33.peg.2336 or fig|1526.33.peg.842

167. Gly-Try aminopeptidase (rxn12847_c0), EC 3.4.11.2
   H2O + Gly-Tyr <-> Glycine + L-Tyrosine  (cytosol_0)
   Genes: fig|1526.33.peg.842 or fig|1526.33.peg.2336

168. aminopeptidase (rxn12646_c0), EC 3.4.13.18
   H2O + Gly-Gln <-> Glycine + L-Glutamine  (cytosol_0)
   Genes: fig|1526.33.peg.2336 or fig|1526.33.peg.842

169. Gly-Cys aminopeptidase (rxn12844_c0), EC 3.4.11.2
   H2O + Gly-Cys <-> Glycine + L-Cysteine  (cytosol_0)
   Genes: fig|1526.33.peg.842 or fig|1526.33.peg.2336

170. methionyl aminopeptidase (rxn12634_c0)
   H2O + gly-glu-L <-> L-Glutamate + Glycine  (cytosol_0)
   Genes: fig|1526.33.peg.2336 or fig|1526.33.peg.842

171. 10-Formyltetrahydrofolate:L-glutamate ligase (ADP-forming) (rxn01210_c0), EC 6.3.2.12, 6.3.2.17
   ATP + L-Glutamate + 10-Formyltetrahydrofolate -> ADP + Phosphate + H+ + 10-Formyl-THF-L-glutamate  (cytosol_0)
   Genes: fig|1526.33.peg.142 and fig|1526.33.peg.142

172. methionyl aminopeptidase (rxn12640_c0)
   H2O + ala-L-glu-L <-> L-Glutamate + L-Alanine  (cytosol_0)
   Genes: fig|1526.33.peg.842 or fig|1526.33.peg.2336

173. 4-Hydroxy-L-glutamate:2-oxoglutarate aminotransferase (rxn02339_c0), EC 2.6.1.23
   2-Oxoglutarate + 4-Hydroxy-L-glutamate <-> L-Glutamate + 4-Hydroxy-2-oxoglutarate  (cytosol_0)
   Genes: fig|1526.33.peg.2435 or fig|1526.33.peg.1682

174. gamma glutamyltranspeptidase family protein (rxn02792_c0), EC 2.3.2.2
   L-Glutamate + H+ + L-3-Cyanoalanine -> H2O + CO2 + gamma-Glutamyl-3-aminopropiononitrile  (cytosol_0)
   Genes: fig|1526.33.peg.118 or fig|1526.33.peg.1717 or fig|1526.33.peg.1727

175. ATP:L-glutamate 1-phosphotransferase (rxn00181_c0), EC 2.7.2.13
   ATP + L-Glutamate + H+ <-> ADP + L-Glutamyl 1-phosphate  (cytosol_0)
   Genes: fig|1526.33.peg.1574

176. methionyl aminopeptidase (rxn12644_c0)
   H2O + ala-L-Thr-L <-> L-Alanine + L-Threonine  (cytosol_0)
   Genes: fig|1526.33.peg.842 or fig|1526.33.peg.2336

177. aminopeptidase (rxn12639_c0), EC 3.4.13.18
   H2O + Ala-Gln <-> L-Alanine + L-Glutamine  (cytosol_0)
   Genes: fig|1526.33.peg.2336 or fig|1526.33.peg.842

178. aminopeptidase (rxn12633_c0), EC 3.4.13.18
   H2O + ala-L-asp-L <-> L-Alanine + L-Aspartate  (cytosol_0)
   Genes: fig|1526.33.peg.842 or fig|1526.33.peg.2336

179. aminopeptidase (rxn12642_c0), EC 3.4.13.18
   H2O + Ala-His <-> L-Alanine + L-Histidine  (cytosol_0)
   Genes: fig|1526.33.peg.842 or fig|1526.33.peg.2336

180. methionyl aminopeptidase (rxn12636_c0)
   H2O + H+ + met-L-ala-L <-> L-Alanine + L-Methionine  (cytosol_0)
   Genes: fig|1526.33.peg.842 or fig|1526.33.peg.2336

181. aminopeptidase (rxn12635_c0), EC 3.4.13.18
   H2O + Gly-Met <-> Glycine + L-Methionine  (cytosol_0)
   Genes: fig|1526.33.peg.2336 or fig|1526.33.peg.842

182. Gly-Leu aminopeptidase (rxn12845_c0), EC 3.4.11.2
   H2O + Gly-Leu <-> Glycine + L-Leucine  (cytosol_0)
   Genes: fig|1526.33.peg.842 or fig|1526.33.peg.2336

183. methionyl aminopeptidase (rxn12645_c0)
   H2O + gly-asn-L <-> Glycine + L-Asparagine  (cytosol_0)
   Genes: fig|1526.33.peg.842 or fig|1526.33.peg.2336

184. L-Histidinol:NAD+ oxidoreductase (rxn00859_c0), EC 1.1.1.23
   H2O + 2 NAD + L-Histidinol <-> 2 NADH + 3 H+ + L-Histidine  (cytosol_0)
   Genes: fig|1526.33.peg.1332

185. thiazole phosphate synthesis (rxn09310_c0)
   ATP + L-Tyrosine + L-Cysteine + 1-deoxy-D-xylulose5-phosphate -> H2O + CO2 + PPi + AMP + L-Alanine + 2 H+ + 4-Methyl-5--2-phosphoethyl-thiazole + 4-Hydroxy-benzylalcohol  (cytosol_0)
   Genes: unknown genes and (fig|1526.33.peg.2119 or fig|1526.33.peg.1398) and unknown genes

186. O-Succinyl-L-homoserine succinate-lyase (adding cysteine) (rxn01816_c0), EC 2.5.1.48
   Succinate + H+ + Cystathionine <-> L-Cysteine + O-Succinyl-L-homoserine  (cytosol_0)
   Genes: fig|1526.33.peg.1409

187. ATP:guanidinoethyyl-methyl-phosphate phosphotransferase (rxn03046_c0), EC 2.7.3.7
   ATP + Guanidinoethyl methyl phosphate <-> ADP + H+ + N'-Phosphoguanidinoethyl methyl phosphate  (cytosol_0)
   Genes: fig|1526.33.peg.336

188. Deoxylimonate A-ring-lactonohydrolase (rxn06488_c0), EC 3.1.1.46
   H2O + Deoxylimonate <-> H+ + Deoxylimononic acid D-ring-lactone  (cytosol_0)
   Genes: fig|1526.33.peg.1951 or fig|1526.33.peg.662

189. isohexadecanoyl-phosphatidate cytidylyltransferase (rxn10225_c0), EC 2.7.7.41
   CTP + 1,2-diisohexadecanoyl-sn-glycerol 3-phosphate <-> PPi + H+ + CDP-1,2-diisohexadecanoylglycerol  (cytosol_0)
   Genes: fig|1526.33.peg.182

190. isohexadecanoyl-CDPdiacylglycerol-serine O-phosphatidyltransferase (rxn10231_c0), EC 2.7.8.8
   L-Serine + CDP-1,2-diisohexadecanoylglycerol -> CMP + 2 H+ + Diisohexadecanoylphosphatidylserine  (cytosol_0)
   Genes: fig|1526.33.peg.1099

191. isohexadecanoyl-phosphatidylserine decarboxylase (rxn10237_c0), EC 4.1.1.65
   2 H+ + Diisohexadecanoylphosphatidylserine <-> CO2 + Diisohexadecanoylphosphatidylethanolamine  (cytosol_0)
   Genes: fig|1526.33.peg.1100

192. rxn03463 (rxn03463_c0), EC 2.4.99.8
   CMP-N-acetylneuraminate + GT1a <-> CMP + H+ + GQ1  (cytosol_0)
   Genes: fig|1526.33.peg.2143

193. ATP:nucleoside-phosphate phosphotransferase (rxn05814_c0), EC 2.7.4.4
   ATP + Nucleoside phosphate <-> ADP + NDP  (cytosol_0)
   Genes: fig|1526.33.peg.99

194. CDP-diacylglycerol synthetase (n-C14:1) (rxn08308_c0), EC 2.7.7.41
   CTP + 1,2-ditetradec-7-enoyl-sn-glycerol 3-phosphate <-> PPi + H+ + CDP-1,2-ditetradec-7-enoylglycerol  (cytosol_0)
   Genes: fig|1526.33.peg.182

195. Phosphatidylserine syntase (n-C14:1) (rxn09207_c0), EC 2.7.8.8
   L-Serine + CDP-1,2-ditetradec-7-enoylglycerol -> CMP + 2 H+ + phosphatidylserine ditetradec-7-enoyl  (cytosol_0)
   Genes: fig|1526.33.peg.1099

196. Phosphatidylserine decarboxylase (n-C14:1) (rxn09199_c0), EC 4.1.1.65
   2 H+ + phosphatidylserine ditetradec-7-enoyl <-> CO2 + phosphatidylethanolamine ditetradec-7-enoyl  (cytosol_0)
   Genes: fig|1526.33.peg.1100

197. O3 acetyl L serine thiosulfate 2 amino 2 carboxyethyltransferase reducing L cysteine forming (rxn05733_c0), EC 2.5.1.47, 2.5.1.49
   H2S2O3 + O-Acetyl-L-serine + trdrd -> Acetate + H+ + Sulfite + L-Cysteine + trdox  (cytosol_0)
   Genes: fig|1526.33.peg.363

198. citrate oxaloacetate lyase forming acetate from the pro S carboxymethyl group of citrate (rxn00265_c0), EC 4.1.3.6
   Citrate <-> Acetate + Oxaloacetate  (cytosol_0)
   Genes: fig|1526.33.peg.254 or fig|1526.33.peg.255 or fig|1526.33.peg.253

199. O3-Acetyl-L-serine acetate-lyase (adding 3,4-dihydroxypyridin-1-yl) (rxn02862_c0), EC 2.5.1.52
   O-Acetyl-L-serine + 3,4-Dihydroxypyridine <-> Acetate + 2 H+ + 3-(3,4-Dihydroxypyridin-1-yl)-L-alanine  (cytosol_0)
   Genes: fig|1526.33.peg.669

200. rxn03185 (rxn03185_c0), EC 2.4.99.8
   CMP-N-acetylneuraminate + GD1a <-> CMP + H+ + GT1b  (cytosol_0)
   Genes: fig|1526.33.peg.2143

201. rxn02687 (rxn02687_c0), EC 1.1.1.379, 1.2.1.-
   NAD + (R)-Mandelate <-> NADH + H+ + Benzoylformate  (cytosol_0)
   Genes: fig|1526.33.peg.1651

202. 4-methyl-pentanoyl-ACP:malonyl-[acyl-carrier-protein] C-acyltransferase (decarboxylating) (rxn05413_c0), EC 2.3.1.0
   Malonyl-acyl-carrierprotein- + 4-methyl-pentanoyl-ACP -> CO2 + ACP + 6-methyl-3-oxo-heptanoyl-ACP  (cytosol_0)
   Genes: fig|1526.33.peg.468 and fig|1526.33.peg.472

203. reduced riboflavin NAD plus oxidoreductase (rxn08521_c0), EC 1.5.1.30, 1.5.1.41
   NADH + 2 H+ + Riboflavin <-> NAD + Reduced riboflavin  (cytosol_0)
   Genes: fig|1526.33.peg.2478

204. 2-Acetolactate carboxy-lyase (rxn02113_c0), EC 4.1.1.5
   H+ + ALCTT -> CO2 + ACTN  (cytosol_0)
   Genes: fig|1526.33.peg.279

205. NAD kinase (dTTP) (rxn10060_c0), EC 2.7.1.23
   NAD + TTP <-> NADP + H+ + dTDP  (cytosol_0)
   Genes: fig|1526.33.peg.2140

206. methionyl aminopeptidase (rxn12638_c0)
   H2O + gly-pro-L -> Glycine + L-Proline  (cytosol_0)
   Genes: fig|1526.33.peg.842 or fig|1526.33.peg.2336

207. (S)-2-methylbutanoyl-CoA:oxygen 2,3-oxidoreductase (rxn02268_c0), EC 1.3.99.2
   O2 + 2 2-Methylbutyryl-CoA -> 2 H2O + 2 Tiglyl-CoA  (cytosol_0)
   Genes: fig|1526.33.peg.2203 or fig|1526.33.peg.47

208. FACOAL150(anteiso) (rxn05248_c0), EC 6.2.1.3
   ATP + CoA + fa4 -> PPi + AMP + fa4coa  (cytosol_0)
   Genes: fig|1526.33.peg.1125 or fig|1526.33.peg.266

209. isotetradecanoyl-phosphatidate cytidylyltransferase (rxn10222_c0), EC 2.7.7.41
   CTP + 1,2-diisotetradecanoyl-sn-glycerol 3-phosphate <-> PPi + H+ + CDP-1,2-diisotetradecanoylglycerol  (cytosol_0)
   Genes: fig|1526.33.peg.182

210. isotetradecanoyl-CDPdiacylglycerol-serine O-phosphatidyltransferase (rxn10228_c0), EC 2.7.8.8
   L-Serine + CDP-1,2-diisotetradecanoylglycerol -> CMP + 2 H+ + Diisotetradecanoylphosphatidylserine  (cytosol_0)
   Genes: fig|1526.33.peg.1099

211. isotetradecanoyl-phosphatidylserine decarboxylase (rxn10234_c0), EC 4.1.1.65
   2 H+ + Diisotetradecanoylphosphatidylserine <-> CO2 + Diisotetradecanoylphosphatidylethanolamine  (cytosol_0)
   Genes: fig|1526.33.peg.1100

212. lactate oxidation (rxn08792_c0), EC 1.1.2.3
   L-Lactate + Ubiquinone-8 -> Pyruvate + Ubiquinol-8  (cytosol_0)
   Genes: fig|1526.33.peg.403 or fig|1526.33.peg.726

213. pyruvate ferredoxin oxidoreductase (rxn05938_c0), EC 1.2.7.1
   CO2 + Acetyl-CoA + H+ + Reducedferredoxin <-> CoA + Pyruvate + Oxidizedferredoxin  (cytosol_0)
   Genes: fig|1526.33.peg.1281

214. 2-Acetolactate pyruvate-lyase (carboxylating) (rxn02185_c0), EC 2.2.1.6
   TPP + ALCTT <-> Pyruvate + 2-Hydroxyethyl-ThPP  (cytosol_0)
   Genes: (fig|1526.33.peg.443 or fig|1526.33.peg.448) and (fig|1526.33.peg.442 or fig|1526.33.peg.447)

215. (S)-2-Aceto-2-hydroxybutanoate pyruvate-lyase (carboxylating) (rxn03194_c0), EC 2.2.1.6
   2-Oxobutyrate + 2-Hydroxyethyl-ThPP <-> TPP + 2-Aceto-2-hydroxybutanoate  (cytosol_0)
   Genes: (fig|1526.33.peg.447 or fig|1526.33.peg.442) and (fig|1526.33.peg.448 or fig|1526.33.peg.443)

216. 6-methyl-heptanoyl-ACP:malonyl-[acyl-carrier-protein] C-acyltransferase (decarboxylating) (rxn05417_c0), EC 2.3.1.0
   Malonyl-acyl-carrierprotein- + 6-methyl-heptanoyl-ACP -> CO2 + ACP + 8-methyl-3-oxo-nonanoyl-ACP  (cytosol_0)
   Genes: fig|1526.33.peg.472 and fig|1526.33.peg.468

217. Biuret amidohydrolase (rxn03848_c0), EC 3.5.1.84
   H2O + H+ + Biuret <-> CO2 + NH3 + Urea  (cytosol_0)
   Genes: fig|1526.33.peg.113 or fig|1526.33.peg.592

218. D ribose aldose ketose isomerase (rxn00798_c0), EC 5.3.1.20
   D-Ribose <-> D-Ribulose  (cytosol_0)
   Genes: fig|1526.33.peg.2441

219. Undecaprenyl-diphospho-N-acetylmuramoyl-(N-acetylglucosamine)- (rxn03406_c0), EC 6.3.1.2
   ATP + NH3 + Undecaprenyl-diphospho-N-acetylmuramoyl-(N-acetylglucosamine)-L-alanyl-D-glutamyl-L-lysyl-D-alanyl-D-alanine -> ADP + Phosphate + H+ + Undecaprenyl-diphospho-N-acetylmuramoyl-(N-acetylglucosamine)-L-alanyl-D-glutaminyl-L-lysyl-D-alanyl-D-alanine  (cytosol_0)
   Genes: fig|1526.33.peg.2188 or fig|1526.33.peg.483

220. guanylate kinase (GMP:dATP) (rxn09562_c0)
   H+ + dATP + GMP <-> GDP + dADP  (cytosol_0)
   Genes: fig|1526.33.peg.99

221. rxn03282 (rxn03282_c0), EC 1.1.1.1
   NAD + 5beta-Cholestane-3alpha,7alpha,26-triol <-> NADH + H+ + 3alpha,7alpha-Dihydroxy-5beta-cholestan-26-al  (cytosol_0)
   Genes: fig|1526.33.peg.1

222. acyl-CoA dehydrogenase (octanoyl-CoA) (rxn10011_c0)
   NADH + H+ + (2E)-Octenoyl-CoA -> NAD + Octanoyl-CoA  (cytosol_0)
   Genes: fig|1526.33.peg.2203

223. RNA transcription (rxn13784_c0)
   -> RNA transcription  (cytosol_0)
   Genes: unknown gene and (fig|1526.33.peg.2132 or fig|1526.33.peg.2022) and fig|1526.33.peg.2238 and unknown genes and fig|1526.33.peg.880 and unknown gene and fig|1526.33.peg.2331 and unknown gene and fig|1526.33.peg.1379 and fig|1526.33.peg.189 and fig|1526.33.peg.2237

224. Lysophospholipase L1 (2-acylglycerophosphotidate, n-C14:1) (periplasm) (rxn08798_c0), EC 3.1.1.5
   H2O + 1-tetradec-7-enoyl-sn-glycerol 3-phosphate -> 2 H+ + Glycerol-3-phosphate + tetradecenoate  (cytosol_0)
   Genes: fig|1526.33.peg.1951 or fig|1526.33.peg.662

225. CDP-diacylglycerol synthetase (n-C12:0) (rxn08306_c0), EC 2.7.7.41
   CTP + 1,2-didodecanoyl-sn-glycerol 3-phosphate <-> PPi + H+ + CDP-1,2-didodecanoylglycerol  (cytosol_0)
   Genes: fig|1526.33.peg.182

226. Phosphatidylserine syntase (n-C12:0) (rxn09205_c0), EC 2.7.8.8
   L-Serine + CDP-1,2-didodecanoylglycerol -> CMP + 2 H+ + phosphatidylserine didodecanoyl  (cytosol_0)
   Genes: fig|1526.33.peg.1099

227. Phosphatidylserine decarboxylase (n-C12:0) (rxn09197_c0), EC 4.1.1.65
   2 H+ + phosphatidylserine didodecanoyl <-> CO2 + phosphatidylethanolamine didodecanoyl  (cytosol_0)
   Genes: fig|1526.33.peg.1100

228. aminopeptidase (rxn12643_c0), EC 3.4.13.18
   H2O + Ala-Leu -> L-Alanine + L-Leucine  (cytosol_0)
   Genes: fig|1526.33.peg.2336 or fig|1526.33.peg.842

229. Secondary_alcohol:NAD+ oxidoreductase (rxn05872_c0), EC 1.1.1.1
   NAD + Secondary alcohol <-> NADH + H+ + Ketone  (cytosol_0)
   Genes: fig|1526.33.peg.1

230. acyl-CoA dehydrogenase (tetradecanoyl-CoA) (rxn10014_c0)
   NADH + H+ + (2E)-Tetradecenoyl-CoA -> NAD + Myristoyl-CoA  (cytosol_0)
   Genes: fig|1526.33.peg.2203

231. FACOAL170(anteiso) (rxn05251_c0), EC 6.2.1.3
   ATP + CoA + fa12 -> PPi + AMP + fa12coa  (cytosol_0)
   Genes: fig|1526.33.peg.1125 or fig|1526.33.peg.266

232. Protein biosynthesis (rxn13782_c0)
   -> Protein biosynthesis  (cytosol_0)
   Genes: fig|1526.33.peg.697 and fig|1526.33.peg.73 and fig|1526.33.peg.1031 and fig|1526.33.peg.2349 and fig|1526.33.peg.2340 and fig|1526.33.peg.1921 and fig|1526.33.peg.2072 and fig|1526.33.peg.1956 and fig|1526.33.peg.2347 and fig|1526.33.peg.2234 and fig|1526.33.peg.881 and fig|1526.33.peg.1990 and fig|1526.33.peg.2356 and unknown gene and fig|1526.33.peg.1246 and fig|1526.33.peg.2359 and fig|1526.33.peg.818 and fig|1526.33.peg.2344 and fig|1526.33.peg.2334 and fig|1526.33.peg.2417 and fig|1526.33.peg.1701 and fig|1526.33.peg.1201 and fig|1526.33.peg.2358 and fig|1526.33.peg.103 and fig|1526.33.peg.2355 and unknown gene and fig|1526.33.peg.1993 and unknown gene and fig|1526.33.peg.679 and fig|1526.33.peg.2053 and fig|1526.33.peg.2352 and fig|1526.33.peg.2054 and fig|1526.33.peg.2333 and fig|1526.33.peg.2339 and fig|1526.33.peg.2350 and unknown gene and fig|1526.33.peg.2071 and fig|1526.33.peg.2342 and fig|1526.33.peg.699 and fig|1526.33.peg.290 and fig|1526.33.peg.1695 and fig|1526.33.peg.2343 and unknown gene and fig|1526.33.peg.1444 and fig|1526.33.peg.1317 and unknown gene and fig|1526.33.peg.2332 and fig|1526.33.peg.1202 and unknown gene and fig|1526.33.peg.2611 and fig|1526.33.peg.91 and fig|1526.33.peg.1699 and fig|1526.33.peg.2345 and fig|1526.33.peg.1321 and fig|1526.33.peg.2354 and fig|1526.33.peg.148 and fig|1526.33.peg.683 and fig|1526.33.peg.1073 and fig|1526.33.peg.2319 and fig|1526.33.peg.2346 and fig|1526.33.peg.2357 and fig|1526.33.peg.2298 and fig|1526.33.peg.2353 and fig|1526.33.peg.294 and fig|1526.33.peg.2351 and fig|1526.33.peg.112 and fig|1526.33.peg.2235 and fig|1526.33.peg.6 and fig|1526.33.peg.153 and fig|1526.33.peg.2348 and unknown gene and fig|1526.33.peg.1584 and fig|1526.33.peg.2341 and fig|1526.33.peg.2330 and fig|1526.33.peg.193 and fig|1526.33.peg.74 and fig|1526.33.peg.2318

233. 12-methyl-tridecanoyl-ACP:malonyl-[acyl-carrier-protein] C-acyltransferase (decarboxylating) (rxn05429_c0), EC 2.3.1.0
   Malonyl-acyl-carrierprotein- + 12-methyl-tridecanoyl-ACP -> CO2 + ACP + 14-methyl-3-oxo-pentadecanoyl-ACP  (cytosol_0)
   Genes: fig|1526.33.peg.468 and fig|1526.33.peg.472

234. CDP-diacylglycerol synthetase (n-C16:1) (rxn08310_c0), EC 2.7.7.41
   CTP + 1,2-dihexadec-9-enoyl-sn-glycerol 3-phosphate <-> PPi + H+ + CDP-1,2-dihexadec-9-enoylglycerol  (cytosol_0)
   Genes: fig|1526.33.peg.182

235. Phosphatidylserine syntase (n-C16:1) (rxn09209_c0), EC 2.7.8.8
   L-Serine + CDP-1,2-dihexadec-9-enoylglycerol -> CMP + 2 H+ + phosphatidylserine dihexadec-9-enoyl  (cytosol_0)
   Genes: fig|1526.33.peg.1099

236. Phosphatidylserine decarboxylase (n-C16:1) (rxn09201_c0), EC 4.1.1.65
   2 H+ + phosphatidylserine dihexadec-9-enoyl <-> CO2 + phosphatidylethanolamine dihexadec-9enoyl  (cytosol_0)
   Genes: fig|1526.33.peg.1100

237. anteisopentadecanoyl-phosphatidate cytidylyltransferase (rxn10224_c0), EC 2.7.7.41
   CTP + 1,2-dianteisopentadecanoyl-sn-glycerol 3-phosphate <-> PPi + H+ + CDP-1,2-dianteisopentadecanoylglycerol  (cytosol_0)
   Genes: fig|1526.33.peg.182

238. anteisopentadecanoyl-CDPdiacylglycerol-serine O-phosphatidyltransferase (rxn10230_c0), EC 2.7.8.8
   L-Serine + CDP-1,2-dianteisopentadecanoylglycerol -> CMP + 2 H+ + Dianteisopentadecanoylphosphatidylserine  (cytosol_0)
   Genes: fig|1526.33.peg.1099

239. anteisopentadecanoyl-phosphatidylserine decarboxylase (rxn10236_c0), EC 4.1.1.65
   2 H+ + Dianteisopentadecanoylphosphatidylserine <-> CO2 + Dianteisopentadecanoylphosphatidylethanolamine  (cytosol_0)
   Genes: fig|1526.33.peg.1100

240. Lysophospholipase L2 (2-acylglycerophosphoglycerol, n-C14:1) (rxn08847_c0), EC 3.1.1.5
   H2O + 2-Acyl-sn-glycero-3-phosphoglycerol tetradec-7-enoyl -> H+ + Glycerophosphoglycerol + tetradecenoate  (cytosol_0)
   Genes: fig|1526.33.peg.1951 or fig|1526.33.peg.662

241. acyl-CoA dehydrogenase (hexadecanoyl-CoA) (rxn05732_c0)
   NADH + H+ + (2E)-Hexadecenoyl-CoA -> NAD + Palmitoyl-CoA  (cytosol_0)
   Genes: fig|1526.33.peg.2203

242. acyl-CoA dehydrogenase (decanoyl-CoA) (rxn10012_c0)
   NADH + H+ + (2E)-Decenoyl-CoA -> NAD + Decanoyl-CoA  (cytosol_0)
   Genes: fig|1526.33.peg.2203

243. UDPglucosamine 4-epimerase (rxn02737_c0), EC 5.1.3.16
   UDP-glucosamine <-> UDP-galactosamine  (cytosol_0)
   Genes: fig|1526.33.peg.1880 or fig|1526.33.peg.126 or fig|1526.33.peg.1493

244. O-Acylcarnitine acylhydrolase (rxn06062_c0), EC 3.1.1.28
   H2O + O-Acylcarnitine <-> Carboxylic acid + H+ + Carnitine  (cytosol_0)
   Genes: fig|1526.33.peg.1675

245. rxn07056 (rxn07056_c0), EC 3.5.1.1, 3.5.1.12, 3.5.1.19
   H2O + Amide <-> NH3 + Carboxylic acid  (cytosol_0)
   Genes: fig|1526.33.peg.714

246. ATP:erythritol 4-phosphotransferase (rxn01754_c0), EC 2.7.1.27
   ATP + Phycite <-> ADP + D-Erythritol 4-phosphate  (cytosol_0)
   Genes: fig|1526.33.peg.2215

247. 3-Oxooctodecanoyl-ACP:malonyl-[acyl-carrier-protein] C-acyltransferase (decarboxylating) (rxn05460_c0), EC 2.3.1.0
   hexadecanoyl-acp + Malonyl-acyl-carrierprotein- -> CO2 + ACP + 3-Oxooctodecanoyl-ACP  (cytosol_0)
   Genes: fig|1526.33.peg.472 and fig|1526.33.peg.468

248. rxn04132 (rxn04132_c0)
   H2O + 5-Hydroxyisourate -> CO2 + H+ + (R)-Allantoin  (cytosol_0)
   Genes: unknown gene

249. D mannose 6 phosphate aldose ketose isomerase (rxn00559_c0), EC 5.3.1.8
   D-mannose-6-phosphate <-> D-fructose-6-phosphate  (cytosol_0)
   Genes: fig|1526.33.peg.1485

250. ADP:D-fructose-6-phosphate 1-phosphotransferase (rxn04043_c0), EC 2.7.1.146
   ADP + D-fructose-6-phosphate <-> AMP + 2 H+ + D-fructose-1,6-bisphosphate  (cytosol_0)
   Genes: fig|1526.33.peg.1132

251. D glucose 6 phosphate aldose ketose isomerase (rxn00558_c0), EC 5.3.1.9
   D-glucose-6-phosphate <-> D-fructose-6-phosphate  (cytosol_0)
   Genes: fig|1526.33.peg.1768

252. Lysophospholipase L2 (2-acylglycerophosphoethanolamine, n-C14:1) (rxn08840_c0), EC 3.1.1.5
   H2O + 2-Acyl-sn-glycero-3-phosphoethanolamine tetradec-7-enoyl -> H+ + Glycerophosphoethanolamine + tetradecenoate  (cytosol_0)
   Genes: fig|1526.33.peg.1951 or fig|1526.33.peg.662

253. ATP:protein-L-histidine N(pi)-phosphotransferase (rxn06197_c0), EC 2.7.13.1
   ATP + Protein histidine <-> ADP + H+ + Protein N-pros-phosphohistidine  (cytosol_0)
   Genes: fig|1526.33.peg.194

254. FACOAL140(ISO) (rxn05247_c0), EC 6.2.1.3
   ATP + CoA + fa1 -> PPi + AMP + fa1coa  (cytosol_0)
   Genes: fig|1526.33.peg.1125 or fig|1526.33.peg.266

255. CDP-diacylglycerol synthetase (n-C18:1) (rxn08312_c0), EC 2.7.7.41
   CTP + 1,2-dioctadec-11-enoyl-sn-glycerol 3-phosphate <-> PPi + H+ + CDP-1,2-dioctadec-11-enoylglycerol  (cytosol_0)
   Genes: fig|1526.33.peg.182

256. Phosphatidylserine syntase (n-C18:1) (rxn09211_c0), EC 2.7.8.8
   L-Serine + CDP-1,2-dioctadec-11-enoylglycerol -> CMP + 2 H+ + phosphatidylserine dioctadec-11-enoyl  (cytosol_0)
   Genes: fig|1526.33.peg.1099

257. Phosphatidylserine decarboxylase (n-C18:1) (rxn09203_c0), EC 4.1.1.65
   2 H+ + phosphatidylserine dioctadec-11-enoyl <-> CO2 + phosphatidylethanolamine dioctadec-11-enoyl  (cytosol_0)
   Genes: fig|1526.33.peg.1100

258. rxn06750 (rxn06750_c0), EC 2.4.99.8
   CMP-N-acetylneuraminate + GM2 <-> CMP + H+ + GD2  (cytosol_0)
   Genes: fig|1526.33.peg.2143

259. CDP-diacylglycerol synthetase (n-C16:0) (rxn08309_c0), EC 2.7.7.41
   CTP + 1,2-dihexadecanoyl-sn-glycerol 3-phosphate <-> PPi + H+ + CDP-1,2-dihexadecanoylglycerol  (cytosol_0)
   Genes: fig|1526.33.peg.182

260. Phosphatidylserine syntase (n-C16:0) (rxn09208_c0), EC 2.7.8.8
   L-Serine + CDP-1,2-dihexadecanoylglycerol -> CMP + 2 H+ + phosphatidylserine dihexadecanoyl  (cytosol_0)
   Genes: fig|1526.33.peg.1099

261. Phosphatidylserine decarboxylase (n-C16:0) (rxn09200_c0), EC 4.1.1.65
   2 H+ + phosphatidylserine dihexadecanoyl <-> CO2 + phosphatidylethanolamine dihexadecanoyl  (cytosol_0)
   Genes: fig|1526.33.peg.1100

262. PPTT (rxn03892_c0), EC 2.5.1.-, 2.5.1.33
   Isopentenyldiphosphate + pendp -> PPi + H+ + all-trans-Hexaprenyl diphosphate  (cytosol_0)
   Genes: fig|1526.33.peg.360

263. trans-hexaprenyltranstransferase (rxn03891_c0), EC 2.5.1.-, 2.5.1.30
   Isopentenyldiphosphate + all-trans-Hexaprenyl diphosphate -> PPi + H+ + all-trans-Heptaprenyl diphosphate  (cytosol_0)
   Genes: unknown gene and fig|1526.33.peg.360

264. rxn12008 (rxn12008_c0), EC 2.5.1.-
   Isopentenyldiphosphate + all-trans-Heptaprenyl diphosphate -> H+ + PPi + Farnesylfarnesylgeraniol  (cytosol_0)
   Genes: unknown gene

265. [Protein]-L-serine epimerase (rxn06870_c0), EC 5.1.1.16
   Protein serine <-> [Protein]-D-serine  (cytosol_0)
   Genes: fig|1526.33.peg.1176

266. FACOAL170(ISO) (rxn05252_c0), EC 6.2.1.3
   ATP + CoA + fa11 -> PPi + AMP + fa11coa  (cytosol_0)
   Genes: fig|1526.33.peg.266 or fig|1526.33.peg.1125

267. cyclic 2,3-diphosphoglycerate synthase (rxn02362_c0), EC 4.6.1.-
   ATP + DPG <-> ADP + Phosphate + H+ + cDPG  (cytosol_0)
   Genes: fig|1526.33.peg.1954

268. CMP N acetylneuraminate alpha N acetylneuraminyl 2 3 beta D galactoside alpha 2 8 N acetylneuraminyltransferase (rxn06728_c0), EC 2.4.99.8
   CMP-N-acetylneuraminate + alpha-N-Acetylneuraminyl-2,3-beta-D-galactosyl-R <-> CMP + H+ + alpha-N-Acetylneuraminyl-2,8-alpha-N-acetylneuraminyl-2,3-beta-D- galactosyl-R  (cytosol_0)
   Genes: fig|1526.33.peg.2143

269. Lysophospholipase L1 (2-acylglycerophosphoethanolamine, n-C18:0) (periplasm) (rxn08808_c0), EC 3.1.1.5
   H2O + H+ + L-2-Lysophosphatidylethanolamine -> Glycerophosphoethanolamine + ocdca  (cytosol_0)
   Genes: fig|1526.33.peg.662 or fig|1526.33.peg.1951

270. Lysolecithin 2,3-acylmutase (rxn02391_c0), EC 5.4.1.1
   3-Lysolecithin <-> 2-Lysolecithin  (cytosol_0)
   Genes: fig|1526.33.peg.527 or fig|1526.33.peg.2409

271. FACOAL150(ISO) (rxn05249_c0), EC 6.2.1.3
   ATP + CoA + fa3 -> PPi + AMP + fa3coa  (cytosol_0)
   Genes: fig|1526.33.peg.266 or fig|1526.33.peg.1125

272. isopentadecanoyl-phosphatidate cytidylyltransferase (rxn10223_c0), EC 2.7.7.41
   CTP + 1,2-diisopentadecanoyl-sn-glycerol 3-phosphate <-> PPi + H+ + CDP-1,2-diisopentadecanoylglycerol  (cytosol_0)
   Genes: fig|1526.33.peg.182

273. isopentadecanoyl-CDPdiacylglycerol-serine O-phosphatidyltransferase (rxn10229_c0), EC 2.7.8.8
   L-Serine + CDP-1,2-diisopentadecanoylglycerol -> CMP + 2 H+ + Diisopentadecanoylphosphatidylserine  (cytosol_0)
   Genes: fig|1526.33.peg.1099

274. isopentadecanoyl-phosphatidylserine decarboxylase (rxn10235_c0), EC 4.1.1.65
   2 H+ + Diisopentadecanoylphosphatidylserine <-> CO2 + Diisopentadecanoylphosphatidylethanolamine  (cytosol_0)
   Genes: fig|1526.33.peg.1100

275. Lysophospholipase L2 (2-acylglycerophosphotidate, n-C14:1) (rxn08819_c0), EC 3.1.1.5
   H2O + 2-tetradec-7-enoyl-sn-glycerol 3-phosphate -> 2 H+ + Glycerol-3-phosphate + tetradecenoate  (cytosol_0)
   Genes: fig|1526.33.peg.662 or fig|1526.33.peg.1951

276. Undecaprenyl-diphospho-N-acetylmuramoyl-(N-acetylglucosamine)- (rxn03409_c0), EC 6.3.1.2
   ATP + NH3 + Undecaprenyl-diphospho-N-acetylmuramoyl--N-acetylglucosamine-L-ala-D-glu-meso-2-6-diaminopimeloyl-D-ala-D-ala -> ADP + Phosphate + H+ + Undecaprenyl-diphospho-N-acetylmuramoyl-(N-acetylglucosamine)-L-alanyl-D-glutaminyl-meso-2,6-diaminopimeloyl-D-alanyl-D-alanine  (cytosol_0)
   Genes: fig|1526.33.peg.483 or fig|1526.33.peg.2188

277. acyl-CoA dehydrogenase (dodecanoyl-CoA) (rxn10013_c0)
   NADH + H+ + (2E)-Dodecenoyl-CoA -> NAD + Lauroyl-CoA  (cytosol_0)
   Genes: fig|1526.33.peg.2203

278. adenylate kinase (Inorganic triphosphate) (rxn10052_c0)
   AMP + Triphosphate <-> ADP + PPi  (cytosol_0)
   Genes: fig|1526.33.peg.2337

279. rxn04133 (rxn04133_c0)
   H2O + 5-Hydroxyisourate -> CO2 + H+ + Allantoin  (cytosol_0)
   Genes: unknown gene

280. 8-methyl-nonanoyl-ACP:malonyl-[acyl-carrier-protein] C-acyltransferase (decarboxylating) (rxn05421_c0), EC 2.3.1.0
   Malonyl-acyl-carrierprotein- + 8-methyl-nonanoyl-ACP -> CO2 + ACP + 10-methyl-3-oxo-undecanoyl-ACP  (cytosol_0)
   Genes: fig|1526.33.peg.472 and fig|1526.33.peg.468

281. hydrogen peroxide reductase (thioredoxin) (rxn09296_c0), EC 1.11.1.-
   H2O2 + trdrd -> 2 H2O + trdox  (cytosol_0)
   Genes: fig|1526.33.peg.581

282. Cystathionine L-homocysteine-lyase (deaminating) (rxn00950_c0), EC 4.4.1.8
   H2O + Cystathionine -> NH3 + Pyruvate + Homocysteine  (cytosol_0)
   Genes: fig|1526.33.peg.1408

283. FADH2 NAD plus oxidoreductase (rxn08458_c0), EC 1.5.1.37
   NADH + FAD + 2 H+ <-> NAD + FADH2  (cytosol_0)
   Genes: fig|1526.33.peg.711

284. 2-Methylpropanoyl-CoA:oxygen 2,3-oxidoreductase (rxn01923_c0), EC 1.3.99.2
   O2 + 2 Isobutyryl-CoA -> 2 H2O + 2 Methacrylyl-CoA  (cytosol_0)
   Genes: fig|1526.33.peg.47

285. rxn06759 (rxn06759_c0), EC 2.4.99.8
   CMP-N-acetylneuraminate + GM1 <-> CMP + H+ + GD1b  (cytosol_0)
   Genes: fig|1526.33.peg.2143

286. CDP-diacylglycerol synthetase (n-C14:0) (rxn08307_c0), EC 2.7.7.41
   CTP + 1,2-ditetradecanoyl-sn-glycerol 3-phosphate <-> PPi + H+ + CDP-1,2-ditetradecanoylglycerol  (cytosol_0)
   Genes: fig|1526.33.peg.182

287. Phosphatidylserine syntase (n-C14:0) (rxn09206_c0), EC 2.7.8.8
   L-Serine + CDP-1,2-ditetradecanoylglycerol -> CMP + 2 H+ + phosphatidylserine ditetradecanoyl  (cytosol_0)
   Genes: fig|1526.33.peg.1099

288. Phosphatidylserine decarboxylase (n-C14:0) (rxn09198_c0), EC 4.1.1.65
   2 H+ + phosphatidylserine ditetradecanoyl <-> CO2 + phosphatidylethanolamine ditetradecanoyl  (cytosol_0)
   Genes: fig|1526.33.peg.1100

289. S-Alkyl-L-cysteine S-oxide alkyl-sulfenate-lyase (rxn06517_c0), EC 4.4.1.4
   S-Alkyl-L-cysteine S-oxide <-> Dehydroalanine + Alkyl sulfenate  (cytosol_0)
   Genes: fig|1526.33.peg.1408

290. 2 dehydropantoate formaldehyde lyase 3 methyl 2 oxobutanoate forming (rxn00905_c0), EC 2.1.2.11, 4.1.2.12
   2-Dehydropantoate <-> Formaldehyde + 3-Methyl-2-oxobutanoate  (cytosol_0)
   Genes: fig|1526.33.peg.241

291. formaldehyde:NAD+ oxidoreductase (mycothiol-formylating) (rxn03618_c0), EC 1.2.1.-, 1.2.1.66
   NAD + Formaldehyde + Mycothiol <-> NADH + H+ + S-Formylmycothiol  (cytosol_0)
   Genes: fig|1526.33.peg.1651

292. Amylomaltase (maltohexaose) (rxn08129_c0), EC 2.4.1.25
   Maltose + Maltohexaose <-> D-Glucose + Maltoheptaose  (cytosol_0)
   Genes: fig|1526.33.peg.2370

293. D-Glucose-1-phosphate:D-glucose-1-phosphate 6-phosphotransferase (rxn00013_c0), EC 2.7.1.41
   2 H+ + 2 Glucose-1-phosphate <-> D-Glucose + D-glucose-1,6-biphosphate  (cytosol_0)
   Genes: fig|1526.33.peg.1848

294. D glucose aldose ketose isomerase (rxn00223_c0), EC 5.3.1.5
   D-Glucose <-> D-Fructose  (cytosol_0)
   Genes: fig|1526.33.peg.1768

295. 10-methyl-undecanoyl-ACP:malonyl-[acyl-carrier-protein] C-acyltransferase (decarboxylating) (rxn05425_c0), EC 2.3.1.0
   Malonyl-acyl-carrierprotein- + 10-methyl-undecanoyl-ACP -> CO2 + ACP + 12-methyl-3-oxo-tridecanoyl-ACP  (cytosol_0)
   Genes: fig|1526.33.peg.468 and fig|1526.33.peg.472

296. cob(II)yrinic acid a,c-diamide reductase (rxn10482_c0)
   2 Cob(I)yrinate diamide + NAD + H+ -> NADH + 2 Cob(II)yrinate diamide  (cytosol_0)
   Genes: unknown gene

297. 2-octaprenylphenol hydroxylase (rxn12225_c0)
   O2 + 2 2-Octaprenylphenol -> 2 2-Octaprenyl-6-hydroxyphenol  (cytosol_0)
   Genes: unknown gene

298. TECA4S (rxn10197_c0)
   H2O + 30 UDP-N-acetyl-D-galactosamine + 30 UDP-glucose -> 30 H+ + tcam + 30 UDP + 30 UMP  (cytosol_0)
   Genes: unknown gene

299. Squalene epoxidase, endoplasmic reticular (NAD) (rxn13399_c0)
   NAD + Squalene 2,3-oxide + H2O -> NADH + H+ + O2 + Supraene  (cytosol_0)
   Genes: unknown gene

300. 2-octaprenyl-6-methoxyphenol hydroxylase (rxn12224_c0)
   2-Octaprenyl-6-methoxyphenol + O2 -> 2-Octaprenyl-6-methoxy-1,4-benzoquinone + H2O  (cytosol_0)
   Genes: unknown gene

301. CDP-glycerol:poly(glycerophosphate) glycerophosphotransferase (rxn10192_c0), EC 2.7.8.12
   N-Acetyl-beta-D-mannosaminyl-1,4-N-acetyl-D- glucosaminyldiphosphoundecaprenol + 45 CDPglycerol -> Prenol-45n teichoic acid + 45 H+ + 45 CMP  (cytosol_0)
   Genes: unknown gene

302. Poly(glycerol-phosphate) alpha-glucosyltransferase (rxn10193_c0), EC 2.4.1.52
   45 UDP-glucose + Prenol-45n teichoic acid -> 45 UDP + Prenol-45n teichoic acid-glucose substituted  (cytosol_0)
   Genes: unknown gene

303. D-alanine-poly(phosphoribitol) ligase (rxn10191_c0), EC 6.1.1.13
   45 D-Alanine + 45 ATP + Prenol-45n teichoic acid -> 45 PPi + 45 AMP + 90 H+ + Prenol-45n teichoic acid-alanine substituted  (cytosol_0)
   Genes: unknown gene

304. Adenosine 3 5 bisphosphate 3 phosphohydrolase (rxn00137_c0), EC 3.1.3.7
   Adenosine 3-5-bisphosphate + H2O -> AMP + Phosphate  (cytosol_0)
   Genes: unknown gene

305. Biotin synthase (rxn08180_c0), EC 2.8.1.6
   S-Adenosyl-L-methionine + S + Dethiobiotin -> L-Methionine + H+ + BIOT + 5'-Deoxyadenosine  (cytosol_0)
   Genes: fig|1526.33.peg.2305

306. biotin-carboxyl-carrier-protein:carbon-dioxide ligase (ADP-forming) (rxn06672_c0), EC 6.3.4.14
   ATP + H2CO3 + Holo-[carboxylase] <-> ADP + Phosphate + H+ + Carboxybiotin-carboxyl-carrier protein  (cytosol_0)
   Genes: unknown gene and fig|1526.33.peg.2134 and unknown genes

307. Acetyl-CoA:carbon-dioxide ligase (ADP-forming) (rxn06673_c0), EC 6.4.1.2
   Acetyl-CoA + Carboxybiotin-carboxyl-carrier protein -> Malonyl-CoA + Holo-[carboxylase]  (cytosol_0)
   Genes: fig|1526.33.peg.467 and fig|1526.33.peg.466

308. glycogen synthase (ADPGlc) (rxn08615_c0), EC 2.4.1.21
   ADPglucose + glycogen(n-1) <-> ADP + Glycogen  (cytosol_0)
   Genes: fig|1526.33.peg.2327

309. 1 4 alpha glucan branching enzyme (rxn05740_c0)
   Phosphate + Glycogen <-> Glucose-1-phosphate + glycogen(n-1)  (cytosol_0)
   Genes: fig|1526.33.peg.1989

310. L-Lactate dehydrogenase (menaquinone) (rxn08793_c0), EC 1.1.2.3
   L-Lactate + Menaquinone 8 -> Pyruvate + Menaquinol 8  (cytosol_0)
   Genes: fig|1526.33.peg.726 or fig|1526.33.peg.403

311. 1 4 dihydroxy 2 naphthoate octaprenyltransferase (rxn05267_c0)
   CO2 + 2dmmq7 + PPi + NADH + H+ -> all-trans-Heptaprenyl diphosphate + NAD + 1-4-Dihydroxy-2-naphthoate  (cytosol_0)
   Genes: unknown gene

312. S-adenosylmethione:2-demthylmenaquinone methyltransferase (menaquinone 7) (rxn13661_c0)
   H+ + S-Adenosyl-homocysteine + Menaquinone 7 -> 2dmmq7 + S-Adenosyl-L-methionine  (cytosol_0)
   Genes: unknown gene

313. S-adenosylmethione:2-demethylmenaquinone methyltransferase (rxn10094_c0)
   S-Adenosyl-L-methionine + 2-Demethylmenaquinone 8 -> H+ + S-Adenosyl-homocysteine + Menaquinone 8  (cytosol_0)
   Genes: unknown gene

314. precorrin-5 C1-methyltransferase (rxn04049_c0), EC 2.1.1.-
   H+ + Cobalt-precorrin 6 + Acetaldehyde + S-Adenosyl-homocysteine -> H2O + Cobalt-precorrin 5 + S-Adenosyl-L-methionine  (cytosol_0)
   Genes: unknown gene

315. precorrin-6Y C5,15-methyltransferase (decarboxylating) (rxn04051_c0), EC 2.1.1.132
   CO2 + Cobalt-precorrin 8 + 2 S-Adenosyl-homocysteine + H+ -> 2 S-Adenosyl-L-methionine + Cobalt-precorrin 6B  (cytosol_0)
   Genes: unknown gene

316. Cobalt precorrin 2 C20 methyltransferase (rxn04046_c0), EC 2.1.1.151
   S-Adenosyl-homocysteine + Cobalt-precorrin 3 -> Cobalt-precorrin 2 + S-Adenosyl-L-methionine + 2 H+  (cytosol_0)
   Genes: unknown gene